diacylglycerol and triacylglycerol biosynthesis in Ectocarpus
Subsystem of phaeogem Ectocarpus sp3 FEMALE, a genome-scale metabolic model of Ectocarpus. It holds 6 reactions and 45 genes.

- an acyl-CoA + sn-glycerol 3-phosphate => a 2-lysophosphatidate + CoA in the cytosol. stearoyl-glycerol-3-phosphate O-acyltransferase, encoded by (Ecto_sp3_F_contig11019_907_1) or (Ecto_sp3_F_contig997_17982_1) or (Ecto_sp3_F_contig8110_16302_1) or (Ecto_sp3_F_contig6402_14458_1) or (Ecto_sp3_F_contig790_16059_1).
- an acyl-CoA + a 2-lysophosphatidate => a phosphatidate + CoA in the cytosol. 1-acylglycerol-3-phosphate O-acyltransferase, encoded by (Ecto_sp3_F_contig3977_10733_1) or (Ecto_sp3_F_contig6188_14203_1) or (Ecto_sp3_F_contig2729_8150_1) or (Ecto_sp3_F_contig9805_17860_1) or (Ecto_sp3_F_contig2216_6689_1) or (Ecto_sp3_F_contig6919_15010_1) or (Ecto_sp3_F_contig2636_7928_1) or (Ecto_sp3_F_contig520_12798_1) or (Ecto_sp3_F_contig378_10392_1) or (Ecto_sp3_F_contig23741_7174_1) or (Ecto_sp3_F_contig1426_3110_1) or (Ecto_sp3_F_contig673_14810_1) or (Ecto_sp3_F_contig303_8913_1) or (Ecto_sp3_F_contig9760_17829_1) or (Ecto_sp3_F_contig6715_14791_1) or (Ecto_sp3_F_contig673_14810_1 and Ecto_sp3_F_contig3977_10733_1).
- a phosphatidate + H2O => a 1,2-diacyl-sn-glycerol + phosphate in the cytosol. 3-sn-phosphatidate phosphohydrolase, encoded by (Ecto_sp3_F_contig18191_5171_1) or (Ecto_sp3_F_contig15307_3705_1 and Ecto_sp3_F_contig6879_14962_1) or (Ecto_sp3_F_contig17411_4803_1) or (Ecto_sp3_F_contig16856_4547_1) or (Ecto_sp3_F_contig5771_13654_1) or (Ecto_sp3_F_contig18191_5172_1) or (Ecto_sp3_F_contig6718_14794_1) or (Ecto_sp3_F_contig15307_3705_1).
- an acyl-CoA + a 1,2-diacyl-sn-glycerol => a triacyl-sn-glycerol + CoA in the cytosol. diacylglycerol O-acyltransferase, encoded by (Ecto_sp3_F_contig5957_13900_1) or (Ecto_sp3_F_contig375_10344_1) or (Ecto_sp3_F_contig206_6140_1) or (Ecto_sp3_F_contig11472_1245_1) or (Ecto_sp3_F_contig7298_15433_1) or (Ecto_sp3_F_contig4442_11530_1) or (Ecto_sp3_F_contig206_6141_1) or (Ecto_sp3_F_contig3515_9928_1) or (Ecto_sp3_F_contig442_11497_1) or (Ecto_sp3_F_contig1389_2859_1) or (Ecto_sp3_F_contig20432_6083_1) or (Ecto_sp3_F_contig7298_15433_1 and Ecto_sp3_F_contig5957_13900_1 and Ecto_sp3_F_contig4442_11530_1).
- CTP + a 1,2-diacyl-sn-glycerol => CDP + a phosphatidate + H+ in the cytosol. diacylglycerol kinase (CTP dependent), encoded by (Ecto_sp3_F_contig751_15656_1) or (Ecto_sp3_F_contig690_14991_1).
- a phosphatidylcholine + a 1,2-diacyl-sn-glycerol => a triacyl-sn-glycerol + a 2-lysophosphatidylcholine in the cytosol. RXN-1641, encoded by (Ecto_sp3_F_contig7935_16096_1) or (Ecto_sp3_F_contig2038_6063_1 and Ecto_sp3_F_contig3018_8898_1) or (Ecto_sp3_F_contig2038_6063_1) or (Ecto_sp3_F_contig3018_8898_1) or (Ecto_sp3_F_contig778_15926_1).